De Novo Triacylglycerol Biosynthesis TG(20:0/20:0/20:3(8Z,11Z,14Z)) (SMP0076186, PW077202)

Organism: Bos taurus
Category: Metabolic

Description:
A triglyceride (TG, triacylglycerol, TAG, or triacylglyceride) is an ester derived from glycerol and three fatty acids. Triglycerides are the main constituents of body fat in humans and other animals, as well as vegetable fat. They are also present in the blood to enable the bidirectional transference of adipose fat and blood glucose from the liver, and are a major component of human skin oils (Wikipedia). De novo biosynthesis of triglycerides is also known as the phosphatidic acid pathway, and it is mainly associated with the liver and adipose tissue. All membrane-localized enzymes are coloured dark green in the image. First, dihydroxyacetone phosphate (or glycerone phosphate) from glycolysis is used by the cytosolic enzyme glycerol-3-phosphate dehydrogenase [NAD(+)] to synthesize sn-glycerol 3-phosphate. Second, the mitochondrial outer membrane enzyme glycerol-3-phosphate acyltransferase esterifies an acyl-group to the sn-1 position of sn-glycerol 3-phosphate to form 1-acyl-sn-glycerol 3-phosphate (lysophosphatidic acid or LPA). The next three steps are localized to the endoplasmic reticulum membrane. The enzyme 1-acyl-sn-glycerol-3-phosphate acyltransferase converts LPA into phosphatidic acid (1,2-diacyl-sn-glycerol 3-phosphate) by esterifying an acyl-group to the sn-2 position of the glycerol backbone. Next, magnesium-dependent phosphatidate phosphatase catalyzes the conversion of phosphatidic acid into diacylglycerol. Last, the enzyme diacylglycerol O-acyltransferase synthesizes triacylglycerol from diacylglycerol and a fatty acyl-CoA.

Proteins:
Glycerol-3-phosphate dehydrogenase [NAD(+)], cytoplasmic (GPD1, Q5EA88); Dihydroxyacetone phosphate acyltransferase (GNPAT, A4IF87); Lipin 1 (LPIN1, E1BPE8); Diacylglycerol O-acyltransferase 1 (DGAT1, Q8MK44); 1-acyl-sn-glycerol-3-phosphate acyltransferase alpha (AGPAT1, Q95JH2)

Metabolites:
Coenzyme A; DG(20:0/20:0/0:0); Dihomo-gamma-Linolenoyl-CoA; Dihydroxyacetone phosphate; Eicosanoyl-CoA; Glycerol 3-phosphate; Hydrogen Ion; LPA(20:0/0:0); NAD; NADH; PA(20:0/20:0); Phosphate; TG(20:0/20:0/20:3(8Z,11Z,14Z)); Water

Reactions and transport:
1. NADH + Dihydroxyacetone phosphate + Hydrogen Ion => NAD + Glycerol 3-phosphate; catalysed by Glycerol-3-phosphate dehydrogenase [NAD(+)], cytoplasmic (GPD1)
2. Eicosanoyl-CoA + Glycerol 3-phosphate => Coenzyme A + LPA(20:0/0:0); catalysed by Dihydroxyacetone phosphate acyltransferase (GNPAT)
3. Transport: LPA(20:0/0:0) [Mitochondrial Outer Membrane] => LPA(20:0/0:0) [Endoplasmic Reticulum Membrane]
4. Eicosanoyl-CoA + LPA(20:0/0:0) => Coenzyme A + PA(20:0/20:0); catalysed by 1-acyl-sn-glycerol-3-phosphate acyltransferase alpha (AGPAT1)
5. Water + PA(20:0/20:0) => DG(20:0/20:0/0:0) + Phosphate; catalysed by Lipin 1 (LPIN1)
6. Dihomo-gamma-Linolenoyl-CoA + DG(20:0/20:0/0:0) => Coenzyme A + TG(20:0/20:0/20:3(8Z,11Z,14Z)); catalysed by Diacylglycerol O-acyltransferase 1 (DGAT1)

Linked pathways:
Glycolysis via Dihydroxyacetone phosphate